Lactobacillus rhamnosus strain Lrh7 (Tjmoutinho/Lactobacillus): Exchange and demand reactions
Organism: Lacticaseibacillus rhamnosus
104 reactions.

Boundary reactions, extracellular, both ways: H+; L-methionine R-oxide; Pb; Glycine; L-alanylglycine; ala-L-Thr-L; ala-L-glu-L; Salicin; Cd2+; GLUM; D-Fructose; Glycerol-3-phosphate; H2O; Cu2+; D-Mannitol; Cys-Gly; GLCN; NH3; hexanesulfonate; Fe2+; Maltose; Glycerol; Gly-Met; Phosphate; L-Methionine; Choline sulfate; Zn2+; Choline; ala-L-asp-L; Sucrose; Melibiose; ethanesulfonate; Dulcose; Taurine; Gly-Phe; D-Serine; L-Serine; Xylose; D-Methionine; N-Acetyl-D-glucosamine; Butyro-betaine; Gly-Cys; Ursin; LACT; XAN; Gly-Gln; Riboflavin; Amylotriose; Sorbitol; D-Alanine; Mg; D-Mannose; Isethionate; butanesulfonate; L-Lysine; BET; Gly-Tyr; fe3; Na+; Mn2+; Co2+; ARSENOBETAINE; L-Methionine S-oxide; Hg2+; Ala-Leu; L-Cysteate; gly-asp-L; D-Glucose; MOPS; TRHL; crotonobetaine; Sulfoacetate; gly-pro-L; Maltohexaose; Gly-Leu; O2; gly-glu-L; methanesulfonate; Ala-Gln; Uracil; L-Glutamine; met-L-ala-L; gly-asn-L; K+; Ala-His; Thiamin; CELB; L-Inositol; CO2; ocdca; Ca2+; L-Isoleucine; Nicotinamide ribonucleotide; Cl-; L-Tryptophan; L-Arginine; Heme; Spermidine; Menaquinone 7; Folate; Sulfate; L-Valine; PAN.
Boundary reactions, cytosol, both ways: Biomass.